Valine, leucine and isoleucine degradation in an organism or community that the file does not name
Subsystem of gimme_rna_output (diCenzo-GC/Tn-Core), a genome-scale metabolic model of an organism or community that the file does not name. It holds 24 reactions and 25 genes.
The model file names no subsystems; reactions are grouped by the subsystem or pathway that their identifiers have in BiGG, VMH, KEGG or MetaCyc, so a group may be only a fragment of its pathway.

- H2O + Methacrylyl-CoA → (S)-3-Hydroxyisobutyryl-CoA in the cytosol. (S)-3-Hydroxyisobutyryl-CoA hydro-lyase (EC 4.2.1.17), encoded by smb21633 or smc01806 or smc01669 or smc00976. PROTEIN_ASSOCIATION:(paaG or smc01806 or smc01669 or smc00976);KEGG_RID:R04224;PROTEIN_CLASS:4.2.1.17 Closed in the default model.
- H2O + (S)-3-Hydroxyisobutyryl-CoA → H+ + CoA + 3-Hydroxyisobutyrate in the cytosol. (S)-3-Hydroxyisobutyryl-CoA hydrolase (EC 3.1.2.4), encoded by smb20752. PROTEIN_ASSOCIATION:smb20752;KEGG_RID:R05064;PROTEIN_CLASS:3.1.2.4 Closed in the default model.
- NAD + 2-methyl-3-hydroxy-butyryl-CoA → H+ + NADH + 2-Methylacetoacetyl-CoA in the cytosol. (2S,3S)-3-hydroxy-2-methylbutanoyl-CoA:NAD+ oxidoreductase (EC 1.1.1.178, 1.1.1.35), encoded by (smc01638 or smc02227) and smc02227. PROTEIN_ASSOCIATION:((smc01638 or fadB) and fadB);KEGG_RID:R04203;PROTEIN_CLASS:1.1.1.35 Closed in the default model.
- 2-Oxoglutarate + L-Leucine ⇌ L-Glutamate + 4MOP in the cytosol. L-Leucine:2-oxoglutarate aminotransferase (EC 2.6.1.42, 2.6.1.6, 2.6.1.67), encoded by smc00042 or smc02896. PROTEIN_ASSOCIATION:(ilvE2 or ilvE1);KEGG_RID:R01090;PROTEIN_CLASS:2.6.1.6
- 2-Oxoglutarate + L-Isoleucine ⇌ L-Glutamate + 3MOP in the cytosol. L-Isoleucine:2-oxoglutarate aminotransferase (EC 2.6.1.42), encoded by smc00042 or smc02896. PROTEIN_ASSOCIATION:(ilvE2 or ilvE1);KEGG_RID:R02199;PROTEIN_CLASS:2.6.1.42
- L-Valine + 2-Oxoglutarate ⇌ 3-Methyl-2-oxobutanoate + L-Glutamate in the cytosol. L-Valine:2-oxoglutarate aminotransferase (EC 2.6.1.42, 2.6.1.6), encoded by smc00042 or smc02896. PROTEIN_ASSOCIATION:(ilvE2 or ilvE1);KEGG_RID:R01214;PROTEIN_CLASS:2.6.1.6
- H+ + 3-Methyl-2-oxobutanoate + TPP → CO2 + 2-Methyl-1-hydroxypropyl-TPP in the cytosol. rxn07430 (EC 1.2.4.4), encoded by smc03201. PROTEIN_ASSOCIATION:bkdAa;KEGG_RID:R07599;PROTEIN_CLASS:1.2.4.4 Closed in the default model.
- 2-Methyl-1-hydroxypropyl-TPP + Lipoamide → TPP + S-(2-Methylpropionyl)-dihydrolipoamide in the cytosol. rxn07431 (EC 1.2.4.4), encoded by smc03201. PROTEIN_ASSOCIATION:bkdAa;KEGG_RID:R07600;PROTEIN_CLASS:1.2.4.4 Closed in the default model.
- H+ + TPP + 3MOP → CO2 + 2-Methyl-1-hydroxybutyl-TPP in the cytosol. rxn07434 (EC 1.2.4.4), encoded by smc03201. PROTEIN_ASSOCIATION:bkdAa;KEGG_RID:R07603;PROTEIN_CLASS:1.2.4.4 Closed in the default model.
- Lipoamide + 2-Methyl-1-hydroxybutyl-TPP → TPP + S-(2-Methylbutanoyl)-dihydrolipoamide-E in the cytosol. rxn07435 (EC 1.2.4.4), encoded by smc03201. PROTEIN_ASSOCIATION:bkdAa;KEGG_RID:R07604;PROTEIN_CLASS:1.2.4.4 Closed in the default model.
- H+ + 4MOP + TPP → CO2 + 3-Methyl-1-hydroxybutyl-TPP in the cytosol. rxn07432 (EC 1.2.4.4), encoded by smc03201. PROTEIN_ASSOCIATION:bkdAa;KEGG_RID:R07601;PROTEIN_CLASS:1.2.4.4 Closed in the default model.
- Lipoamide + 3-Methyl-1-hydroxybutyl-TPP → TPP + S-(3-Methylbutanoyl)-dihydrolipoamide-E in the cytosol. rxn07433 (EC 1.2.4.4), encoded by smc03201. PROTEIN_ASSOCIATION:bkdAa;KEGG_RID:R07602;PROTEIN_CLASS:1.2.4.4 Closed in the default model.
- Isovaleryl-CoA + FAD → Dimethylacryloyl-CoA + FADH2 in the cytosol. 3-Methylbutanoyl-CoA:(acceptor) 2,3-oxidoreductase (EC 1.3.8.4, 1.3.99.10, 1.3.99.3), encoded by smb21121. PROTEIN_ASSOCIATION:ivdH;KEGG_RID:R04095;PROTEIN_CLASS:1.3.99.3 Closed in the default model.
- ATP + H2CO3 + Dimethylacryloyl-CoA → H+ + ADP + Phosphate + 3-Methylglutaconyl-CoA in the cytosol. 3-Methylcrotonoyl-CoA:carbon-dioxide ligase (ADP-forming) (EC 6.4.1.4), encoded by smb21124 and smb21122. PROTEIN_ASSOCIATION:(mccB and mccA);KEGG_RID:R04138;PROTEIN_CLASS:6.4.1.4 Closed in the default model.
- Isovaleryl-CoA + Dihydrolipoamide → CoA + S-(3-Methylbutanoyl)-dihydrolipoamide-E in the cytosol. 3-methylbutanoyl-CoA:enzyme N6-(dihydrolipoyl)lysine (EC 2.3.1.168), encoded by smc03203 or smb20019. PROTEIN_ASSOCIATION:(bkdB or sucB);KEGG_RID:R04097;PROTEIN_CLASS:2.3.1.168 Closed in the default model.
- ATP + H2CO3 + Propionyl-CoA → H+ + ADP + Phosphate + D-methylmalonyl-CoA in the cytosol. Propanoyl-CoA:carbon-dioxide ligase (ADP-forming) (EC 6.4.1.3), encoded by smb20755 and smb20756. PROTEIN_ASSOCIATION:(pccB and pccA);KEGG_RID:R01859;PROTEIN_CLASS:6.4.1.3 Closed in the default model.
- HMG-CoA → H2O + 3-Methylglutaconyl-CoA in the cytosol. (S)-3-Hydroxy-3-methylglutaryl-CoA hydro-lyase (EC 4.2.1.18), encoded by smb21126. PROTEIN_ASSOCIATION:eccH2;KEGG_RID:R02085;PROTEIN_CLASS:4.2.1.18 Closed in the default model.
- Acetyl-CoA + Propionyl-CoA → CoA + 2-Methylacetoacetyl-CoA in the cytosol. Propanoyl-CoA:acetyl-CoA C-acyltransferase (EC 2.3.1.16, 2.3.1.9), encoded by smc00262 or smc02228 or smc00966. PROTEIN_ASSOCIATION:(smc00262 or fadA or smc00966);KEGG_RID:R00927;PROTEIN_CLASS:2.3.1.16 Closed in the default model.
- L-methylmalonyl-CoA → Succinyl-CoA in the cytosol. 2 Methyl 3 oxopropanoyl CoA CoA carbonylmutase (EC 5.4.99.2), encoded by smb20757. PROTEIN_ASSOCIATION:bhbA;KEGG_RID:R00833;PROTEIN_CLASS:5.4.99.2 Closed in the default model.
- Dihydrolipoamide + 2-Methylbutyryl-CoA → CoA + S-(2-Methylbutanoyl)-dihydrolipoamide-E in the cytosol. (S)-2-methylbutanoyl-CoA:enzyme N6-(dihydrolipoyl)lysine (EC 2.3.1.168), encoded by smc03203 or smb20019. PROTEIN_ASSOCIATION:(bkdB or sucB);KEGG_RID:R03174;PROTEIN_CLASS:2.3.1.168 Closed in the default model.
- 2-methyl-3-hydroxy-butyryl-CoA → H2O + Tiglyl-CoA in the cytosol. (2S,3S)-3-Hydroxy-2-methylbutanoyl-CoA hydro-liase (EC 4.2.1.17), encoded by smb20752. PROTEIN_ASSOCIATION:Smb20752;KEGG_RID:R04204;PROTEIN_CLASS:4.2.1.17 Closed in the default model.
- Isobutyryl-CoA + Dihydrolipoamide → CoA + S-(2-Methylpropionyl)-dihydrolipoamide in the cytosol. 2-methylpropanoyl-CoA:enzyme N6-(dihydrolipoyl)lysine (EC 2.3.1.168), encoded by smc03203 or smb20019. PROTEIN_ASSOCIATION:(bkdB or sucB);KEGG_RID:R02662;PROTEIN_CLASS:2.3.1.168 Closed in the default model.
- L-methylmalonyl-CoA → D-methylmalonyl-CoA in the cytosol. 2 Methyl 3 oxopropanoyl CoA 2 epimerase (EC 5.1.99.1), encoded by smc01930. PROTEIN_ASSOCIATION:smc01930;KEGG_RID:R02765;PROTEIN_CLASS:5.1.99.1 Closed in the default model.
- L-Alanine + 3-Oxo-2-methylpropanoate ⇌ Pyruvate + 3-Aminoisobutanoate in the cytosol. L-Alanine:3-oxopropanoate aminotransferase (EC 2.6.1.18), encoded by smc04388 or smc01534. PROTEIN_ASSOCIATION:(smc04388 or smc01534);KEGG_RID:R04187;PROTEIN_CLASS:2.6.1.18

Genes: smb21633, smc01806, smc01669, smc00976, smc01638, smc02227, smc00042, smc02896, smb21121, smc03201, smc03203, smb20019, smb20755, smb20756, smb21126, smc00262, smc02228, smc00966, smb20752, smb20757, smb21124, smb21122, smc01930, smc04388, smc01534